Cardiolipin Biosynthesis CL(8:0/11:0/i-19:0/i-21:0) (SMP0304847)

Organism: Mus musculus
Category: Metabolite Pathway / Metabolic

Summary:
Cardiolipin (CL) is an important component of the inner mitochondrial membrane where it constitutes about 20% of the total lipid composition. It is essential for the optimal function of numerous enzymes that are involved in mitochondrial energy metabolism (Wikipedia). Cardiolipin biosynthesis occurs mainly in the mitochondria, but there also exists an alternative synthesis route for CDP-diacylglycerol that takes place in the endoplasmic reticulum. This second route may supplement this pathway. All membrane-localized enzymes are coloured dark green in the image. First, dihydroxyacetone phosphate (or glycerone phosphate) from glycolysis is used by the cytosolic enzyme glycerol-3-phosphate dehydrogenase [NAD(+)] to synthesize sn-glycerol 3-phosphate. Second, the mitochondrial outer membrane enzyme glycerol-3-phosphate acyltransferase esterifies an acyl-group to the sn-1 position of sn-glycerol 3-phosphate to form 1-acyl-sn-glycerol 3-phosphate (lysophosphatidic acid or LPA). Third, the enzyme 1-acyl-sn-glycerol-3-phosphate acyltransferase converts LPA into phosphatidic acid (PA or 1,2-diacyl-sn-glycerol 3-phosphate) by esterifying an acyl-group to the sn-2 position of the glycerol backbone. PA is then transferred to the inner mitochondrial membrane to continue cardiolipin synthesis. Fourth, magnesium-dependent phosphatidate cytidylyltransferase catalyzes the conversion of PA into CDP-diacylglycerol. Fifth, CDP-diacylglycerol--glycerol-3-phosphate 3-phosphatidyltransferase synthesizes phosphatidylglycerophosphate (PGP). Sixth, phosphatidylglycerophosphatase and protein-tyrosine phosphatase dephosphorylates PGP to form phosphatidylglycerol (PG). Last, cardiolipin synthase catalyzes the synthesis of cardiolipin by transferring a phosphatidyl group from a second CDP-diacylglycerol to PG. It requires a divalent metal cation cofactor.

References:
PMID 3027100, PMID 3755721, PMID 3015943, PMID 1721057, PMID 16682971, PMID 16141072